One subsystem of AGORA2 Enterococcus faecalis B 4 111, a genome-scale metabolic model of Enterococcus faecalis B 4 111, version 2.01: 11 reactions and 1 gene.

- ATP + Cobinamide + H+ <=> Adenosyl cobinamide + triphosphate(5-) in the cytosol. Cobinamide adenyltransferase (EC 2.5.1.17), no gene assigned. MetaNetX MNXR81868.
- Adenosyl cobinamide + ATP => Adenosyl cobinamide phosphate + ADP + H+ in the cytosol. Adenosyl cobinamide kinase (EC 2.7.1.156), no gene assigned. MetaNetX MNXR81559.
- Adenosyl cobinamide phosphate + GTP + H+ => Adenosine-GDP-cobinamide + Diphosphate in the cytosol. Adenosyl cobinamide phosphate guanyltransferase (EC 2.7.1.156), no gene assigned. MetaNetX MNXR356.
- Adenosine-GDP-cobinamide + N1-(alpha-D-ribosyl)-5,6-dimethylbenzimidazole => Adenosylcobalamin + GMP + H+ in the cytosol. Adenosylcobalamin 5-phosphate synthase (EC 3.1.3.73), no gene assigned. MetaNetX MNXR81563.
- 2 S-Adenosyl-L-methionine + Coproporphyrinogen III => 2 CO2 + 2 5-Deoxyadenosine + 2 L-methionine + Protoporphyrinogen IX in the cytosol. Oxygen Independent coproporphyrinogen-III oxidase (EC 1.3.99.22), no gene assigned. MetaNetX MNXR1273.
- 3 Fumarate + Protoporphyrinogen IX => Protoporphyrin + 3 Succinate in the cytosol. protoporphyrinogen oxidase (anaerobic) (EC 1.3.3.4), no gene assigned. MetaNetX MNXR69778.
- ATP + Cob(I)yrinate a,c diamide + H+ => Adenosyl cobyrinate diamide + triphosphate(5-) in the cytosol. cob(I)yrinic acid a,c-diamide adenosyltransferase (EC 2.5.1.17), encoded by 1169302.3.1805_31.peg. MetaNetX MNXR82082.
- N1-(5-Phospho-alpha-D-ribosyl)-5,6-dimethylbenzimidazole + H2O => phosphate + N1-(alpha-D-ribosyl)-5,6-dimethylbenzimidazole in the cytosol. alpha-ribazole 5-phosphate phosphatase (EC 3.1.3.-), no gene assigned. MetaNetX MNXR4671.
- 2 S-Adenosyl-L-methionine + Uroporphyrinogen III => 2 S-Adenosyl-L-homocysteine + dihydrosirohydrochlorin + H+ in the cytosol. uroporphyrinogen methyltransferase (EC 2.1.1.107), no gene assigned. MetaNetX MNXR5286.
- dihydrosirohydrochlorin + NAD+ => H+ + NADH + sirohydrochlorin in the cytosol. sirohydrochlorin dehydrogenase (NAD) (EC 1.3.1.76, 2.1.1.107), no gene assigned. MetaNetX MNXR69898.
- Fe2+ + sirohydrochlorin => 3 H+ + Siroheme in the cytosol. sirohydrochlorin ferrochelatase (EC 2.1.1.107, 1.3.1.76, 4.99.1.4), no gene assigned. MetaNetX MNXR69900.

Subsystem: Vitamin B12 metabolism